workspaceTestingODEs20thAug (franciscozorrilla/Chalmers-iGEM2018): genome-scale metabolic model of an organism or community that the file does not name
File workspaceTestingODEs20thAug.mat in the GitHub repository franciscozorrilla/Chalmers-iGEM2018.
Automatically generated model for colon   - colon

The model has 5854 reactions, 4314 metabolites and 0 genes. Metabolites by compartment: cytosol 1753, mitochondria 635, endoplasmic reticulum 522, extracellular 398, peroxisome 341, lysosome 323, Golgi apparatus 236, nucleus 106.

Subsystems (reactions, genes):
- Transport, extracellular: 1114, 0
- Exchange reactions: 287, 0
- Transport, mitochondrial: 199, 0
- Leukotriene metabolism: 157, 0
- Carnitine shuttle (endoplasmic reticular): 127, 0
- Formation and hydrolysis of cholesterol esters: 126, 0
- Carnitine shuttle (mitochondrial): 110, 0
- Nucleotide metabolism: 108, 0
- Arachidonic acid metabolism: 103, 0
- Bile acid biosynthesis: 103, 0
- Phenylalanine, tyrosine and tryptophan biosynthesis: 98, 0
- Purine metabolism: 88, 0
- Sphingolipid metabolism: 85, 0
- Arginine and proline metabolism: 77, 0
- Keratan sulfate degradation: 75, 0
- Glycerolipid metabolism: 74, 0
- Metabolism of xenobiotics by cytochrome P450: 73, 0
- Glycerophospholipid metabolism: 71, 0
- Transport, lysosomal: 69, 0
- Inositol phosphate metabolism: 68, 0
- N-glycan metabolism: 67, 0
- Fatty acid activation (cytosolic): 67, 0
- Omega-3 fatty acid metabolism: 67, 0
- Transport, endoplasmic reticular: 65, 0
- Transport, peroxisomal: 62, 0
- Acyl-CoA hydrolysis: 61, 0
- Estrogen metabolism: 61, 0
- Beta oxidation of even-chain fatty acids (mitochondrial): 59, 0
- Keratan sulfate biosynthesis: 59, 0
- Omega-6 fatty acid metabolism: 58, 0
- Pyrimidine metabolism: 57, 0
- Folate metabolism: 57, 0
- Carnitine shuttle (cytosolic): 56, 0
- Fatty acid activation (endoplasmic reticular): 55, 0
- Beta oxidation of even-chain fatty acids (peroxisomal): 48, 0
- Steroid metabolism: 44, 0
- Glycine, serine and threonine metabolism: 43, 0
- Chondroitin / heparan sulfate biosynthesis: 43, 0
- Glycolysis / Gluconeogenesis: 42, 0
- Valine, leucine, and isoleucine metabolism: 40, 0
- Tricarboxylic acid cycle and glyoxylate/dicarboxylate metabolism: 40, 0
- Chondroitin sulfate degradation: 40, 0
- Retinol metabolism: 40, 0
- Beta oxidation of unsaturated fatty acids (n-9) (peroxisomal): 38, 0
- Beta oxidation of odd-chain fatty acids (mitochondrial): 37, 0
- Vitamin E metabolism: 37, 0
- Glycosphingolipid biosynthesis-lacto and neolacto series: 35, 0
- Starch and sucrose metabolism: 32, 0
- Fatty acid biosynthesis (unsaturated): 32, 0
- prostaglandin biosynthesis: 32, 0
- Glycosphingolipid biosynthesis-ganglio series: 31, 0
- Alanine, aspartate and glutamate metabolism: 30, 0
- Fatty acid biosynthesis (even-chain): 30, 0
- Cholesterol biosynthesis 1 (Bloch pathway): 30, 0
- Transport, nuclear: 30, 0
- Fatty acid biosynthesis (odd-chain): 29, 0
- Glycosylphosphatidylinositol (GPI)-anchor biosynthesis: 29, 0
- Heparan sulfate degradation: 29, 0
- Lysine metabolism: 28, 0
- Nicotinate and nicotinamide metabolism: 28, 0
- Amino sugar and nucleotide sugar metabolism: 27, 0
- Cysteine and methionine metabolism: 26, 0
- Beta oxidation of unsaturated fatty acids (n-7) (mitochondrial): 25, 0
- Biopterin metabolism: 25, 0
- Pool reactions: 24, 0
- Transport, Golgi apparatus: 24, 0
- Pyruvate metabolism: 23, 0
- Beta oxidation of poly-unsaturated fatty acids (mitochondrial): 22, 0
- Androgen metabolism: 22, 0
- Beta oxidation of unsaturated fatty acids (n-9) (mitochondrial): 21, 0
- Aminoacyl-tRNA biosynthesis: 20, 0
- Fatty acid elongation (even-chain): 20, 0
- Acylglycerides metabolism: 20, 0
- Pentose phosphate pathway: 19, 0
- Beta oxidation of phytanic acid (peroxisomal): 19, 0
- Beta oxidation of di-unsaturated fatty acids (n-6) (peroxisomal): 19, 0
- Beta oxidation of di-unsaturated fatty acids (n-6) (mitochondrial): 19, 0
- Blood group biosynthesis: 19, 0
- Vitamin D metabolism: 19, 0
- Linoleate metabolism: 18, 0
- Glycosphingolipid metabolism: 18, 0
- Pantothenate and CoA biosynthesis: 18, 0
- Tyrosine metabolism: 17, 0
- Glutathione metabolism: 17, 0
- Other amino acid: 17, 0
- Terpenoid backbone biosynthesis: 16, 0
- Cholesterol biosynthesis 3  (Kandustch-Russell pathway): 16, 0
- Fructose and Mannose metabolism: 15, 0
- Propanoate metabolism: 14, 0
- Porphyrin metabolism: 14, 0
- Galactose metabolism: 13, 0
- Histidine metabolism: 13, 0
- Beta oxidation of branched-chain fatty acids (mitochondrial): 13, 0
- Fatty acid elongation (odd-chain): 12, 0
- Fatty acid desaturation (even-chain): 12, 0
- O-glycan metabolism: 11, 0
- Vitamin B6 metabolism: 11, 0
- Pentose and glucuronate interconversions: 10, 0
- Glycosphingolipid biosynthesis-globo series: 10, 0
- Tryptophan metabolism: 9, 0
- Oxidative phosphorylation: 9, 0
- Fatty acid transfer reactions: 9, 0
- Bile acid recycling: 9, 0
- Biotin metabolism: 9, 0
- beta-Alanine metabolism: 8, 0
- ROS detoxification: 8, 0
- Eicosanoid metabolism: 8, 0
- Ether lipid metabolism: 8, 0
- Isolated: 8, 0
- Protein degradation: 7, 0
- Carnitine shuttle (peroxisomal): 7, 0
- Cholesterol metabolism: 7, 0
- Butanoate metabolism: 6, 0
- Protein assembly: 6, 0
- Protein modification: 6, 0
- Serotonin and melatonin biosynthesis: 6, 0
- Miscellaneous: 6, 0
- Sulfur metabolism: 5, 0
- Lipoic acid metabolism: 5, 0
- Riboflavin metabolism: 5, 0
- C5-branched dibasic acid metabolism: 4, 0
- Thiamine metabolism: 4, 0
- Transport, lysosome to ER: 4, 0
- Cholesterol biosynthesis 2: 3, 0
- Fatty acid desaturation (odd-chain): 2, 0
- Glucocorticoid biosynthesis: 2, 0
- Vitamin B12 metabolism: 2, 0
- Nitrogen metabolism: 1, 0
- Ascorbate and aldarate metabolism: 1, 0
- Transport, Golgi to lysosome: 1, 0
- Artificial reactions: 1, 0